Gut microbiome atlas model msp_0063: Benzoate degradation
Organism: Bacteroides clarus (metagenomic species pangenome msp_0063)
5 reactions.
The model file names no subsystems; reactions are grouped by the subsystem or pathway that their identifiers have in BiGG, VMH, KEGG or MetaCyc, so a group may be only a fragment of its pathway.

reaction | equation | compartment | EC | gene rule | PMID
4-Hydroxy-4-carboxymethyl-2-oxoglutarate pyruvate-lyase | 4-Carboxy-4-hydroxy-2-oxoadipate → Pyruvate + Oxaloacetate | cytosol | 4.1.3.17 | - | -
4-Hydroxy-4-methyl-2-oxoglutarate pyruvate-lyase | 2 Pyruvate → Parapyruvate | cytosol | 4.1.3.17 | - | -
(S)-3-Hydroxybutanoyl-CoA:NADP+ oxidoreductase | NADPH + H+ + Acetoacetyl-CoA → NADP + (S)-3-Hydroxybutyryl-CoA | cytosol | 1.1.1.157 | - | -
4-Carboxymuconolactone carboxy-lyase | H+ + 4-Carboxymuconolactone ⇌ CO2 + 3-oxoadipate-enol-lactone | cytosol | 4.1.1.44 | - | -
2-Hydroxy-4-oxobutane-1,2,4-tricarboxylate 2,3-hydro-lyase | 4-Carboxy-4-hydroxy-2-oxoadipate ⇌ H2O + 4-Oxalomesaconate | cytosol | 4.2.1.83 | - | -